Methylglyoxal Metabolism in an organism or community that the file does not name
Subsystem of NT5005 (franciscozorrilla/melanie_screen_GEMs), a genome-scale metabolic model of an organism or community that the file does not name. It holds 4 reactions and 6 genes.
The model file names no subsystems; reactions are grouped by the subsystem or pathway that their identifiers have in BiGG, VMH, KEGG or MetaCyc, so a group may be only a fragment of its pathway.

1. Methylglyoxal synthase (MGSA), EC 4.2.3.3
   Dihydroxyacetone phosphate → Methylglyoxal + Phosphate  (cytosol)
   Genes: NZ_CP022413_2_1282 or NZ_CP022413_2_1378 or NZ_CP022413_2_2210 (can also be spontaneous)

2. L-Lactaldehyde:NADP+ 1-oxidoreductase (LALDO3), EC 1.2.1.49
   H+ + Methylglyoxal + NADPH → L-Lactaldehyde + NADP+  (cytosol)

3. Lactoylglutathione lyase (LGTHL), EC 4.4.1.5
   Reduced glutathione + Methylglyoxal → (R)-S-Lactoylglutathione  (cytosol)
   Genes: NZ_CP022413_2_1107 or NZ_CP022413_2_898

4. Hydroxyacylglutathione hydrolase (GLYOX), EC 3.1.2.6
   H2O + (R)-S-Lactoylglutathione → Reduced glutathione + H+ + D-Lactate  (cytosol)
   Genes: NZ_CP022413_2_985

Genes: NZ_CP022413_2_985, NZ_CP022413_2_1107, NZ_CP022413_2_898, NZ_CP022413_2_1282, NZ_CP022413_2_1378, NZ_CP022413_2_2210